Tetrahydrobiopterin metabolism in Serratia sp FGI94
Subsystem of AGORA2 Serratia sp FGI94, a genome-scale metabolic model of Serratia sp FGI94, version 2.01. It holds 3 reactions and 3 genes.

1. 6, 7-Dihydropteridine Reductase, EC 1.5.1.34
   6,7-dihydrobiopterin + proton + Nicotinamide adenine dinucleotide - reduced => Nicotinamide adenine dinucleotide + 5,6,7,8-tetrahydrobiopterin  (cytosol)
   Genes: Serratia_sp_FGI94__.RAST.CDS.2195

2. GTP Cyclohydrolase I, EC 3.5.4.16
   GTP + Water => 7,8-dihydroneopterin 3-triphosphate(4-) + Formate + proton  (cytosol)
   Genes: Serratia_sp_FGI94__.RAST.CDS.1444 or Serratia_sp_FGI94__.RAST.CDS.2101

3. NADPH:6, 7-Dihydropteridine Oxidoreductase Ec:1.5.1.34
   6,7-dihydrobiopterin + proton + Nicotinamide adenine dinucleotide phosphate - reduced => Nicotinamide adenine dinucleotide phosphate + 5,6,7,8-tetrahydrobiopterin  (cytosol)
   Genes: Serratia_sp_FGI94__.RAST.CDS.2195